Folate biosynthesis in Enterococcus mundtii QU 25
Subsystem of KBase model GCF_000504125.1, a genome-scale metabolic model of Enterococcus mundtii QU 25. It holds 5 reactions and 1 gene.
The model file names no subsystems; reactions are grouped by the subsystem or pathway that their identifiers have in BiGG, VMH, KEGG or MetaCyc, so a group may be only a fragment of its pathway.

- ATP + L-Glutamate + Tetrahydrofolate => ADP + Phosphate + H+ + THF-L-glutamate in the cytosol. Tetrahydrofolate:L-glutamate gamma-ligase (ADP-forming) (EC 6.3.2.17), encoded by EMQU_RS03425.
- 3 H2O + 7,8-Dihydroneopterin 3'-triphosphate => 3 Phosphate + 3 H+ + Dihydroneopterin in the cytosol. 2-Amino-4-hydroxy-6-(erythro-1,2,3-trihydroxypropyl) dihydropteridine triphosphate phosphohydrolase (alkaline optimum) (EC 3.1.3.1), no gene assigned.
- Dihydroneopterin => Glycolaldehyde + 6-hydroxymethyl dihydropterin in the cytosol. 2-amino-4-hydroxy-6-(D-erythro-1,2,3-trihydroxypropyl)-7,8-dihydropteridine glycolaldehyde-lyase (EC 4.1.2.25), no gene assigned.
- ABEE + 6-hydroxymethyl dihydropterin => H2O + Dihydropteroate in the cytosol. 2-amino-4-hydroxy-6-hydroxymethyl-7,8-dihydropteridine:4-aminobenzoate 2-amino-4-hydroxydihydropteridine-6-methenyltransferase (EC 2.5.1.15), no gene assigned.
- ATP + L-Glutamate + Dihydropteroate => ADP + Phosphate + H+ + Dihydrofolate in the cytosol. 7,8-dihydropteroate:L-glutamate ligase (ADP-forming) (EC 6.3.2.12, 6.3.2.17), encoded by EMQU_RS03425.